AGORA2 Staphylococcus aureus M0831, a genome-scale metabolic model of Staphylococcus aureus M0831: subsystems with one or two reactions

Polycyclic aromatic hydrocarbon degradation
1. Salicylate hydroxylase (EC 1.14.13.1) (1H2NPTH)
   1-Hydroxy-2-naphthoate + 2 H+ + NADH + O2 -> 1,2-Naphthalenediol + CO2 + H2O + NAD+  (cytosol)
   Genes: B464_RS13550
2. salicylate,NADH:oxygen oxidoreductase (1-hydroxylating, decarboxylating) (SALCACD), EC 1.14.13.1
   H+ + NADH + O2 + Salicylic acid, o-Hydroxybenzoic acid -> Catechol + CO2 + H2O + NAD+  (cytosol)
   Genes: B464_RS13550

Benzoate degradation
1. 4-oxalocrotonate tautomerase (2HMCOXT), EC 5.3.2.6
   2-Hydroxymuconate <-> 4-Oxalocrotonate  (cytosol)
   Genes: B464_RS08000

Aminobenzoate degradation
1. 4-Nitrophenyl phosphate phosphohydrolase (4NTPPH2), EC 3.1.3.1, 3.1.3.2, 3.1.3.41
   4-nitrophenyl phosphate(2-) + H2O -> H+ + phosphate + 4-Hydroxynitrobenzene, p-Nitrophenol  (cytosol)
   Genes: B464_RS15355
2. Acylamide aminohydrolase (BZAMAH), EC 3.5.1.4
   Benzamide + H2O -> benzoate + Ammonium  (cytosol)
   Genes: B464_RS12020

Methane metabolism
1. D-arabino-3-Hexulose 6-phosphate formaldehyde-lyase (AB6P3HXLL), EC 4.1.2.43
   formaldehyde + D-ribulose 5-phosphate(2-) <-> D-arabino-6-Phospho-hex-3-ulose  (cytosol)
   Genes: B464_RS03665
2. 6-phospho-3-hexuloisomerase (6P3HXI), EC 5.3.1.27
   D-arabino-6-Phospho-hex-3-ulose <-> D-Fructose 6-phosphate  (cytosol)
   Genes: B464_RS03670

Oxidative phosphorylation
1. Cytochrome Cbb3 oxidase (Ubiquinol) (CCOuq), EC 1.10.3.10
   4 H+ [cytosol] + 0.5 O2 [cytosol] + Ubiquinol-8 [cytosol] -> H2O [cytosol] + 4 H+ [extracellular space] + Ubiquinone-8 [cytosol]
   Genes: 1213728.3.484_10.peg or 1213728.3.485_9.peg or 1213728.3.486_11.peg or 1213728.3.487_12.peg
2. Inorganic Diphosphatase (PPA), EC 3.6.1.1
   H2O + Diphosphate -> H+ + 2 phosphate  (cytosol)
   Genes: B464_RS11455

tRNA Charging
1. glutamyl-tRNA reductase (GLUTRR), EC 1.2.1.70
   L-Glutamyl-tRNA(Glu) + H+ + NADPH -> L-Glutamate 1-semialdehyde + NADP+ + tRNA (Glu)  (cytosol)
   Genes: B464_RS09900
2. Glutamyl-tRNA synthetase (GLUTRS), EC 6.1.1.17
   ATP + L-glutamate + tRNA (Glu) -> AMP + L-Glutamyl-tRNA(Glu) + Diphosphate  (cytosol)
   Genes: B464_RS03435

Miscellaneous
1. Carboxylic Acid Dissociation (H2CO3D), EC 4.2.1.1
   CO2 + H2O <-> H+ + Bicarbonate  (cytosol)

Selenoamino acid metabolism
1. Cystathionine Gamma-Lyase (HMR_7137), EC 4.4.1.1
   H2O + selenomethionine <-> 2-Oxobutanoate + Methaneselenol + Ammonium  (cytosol)
   Genes: 1213728.3.2754.peg

Biosynthesis of siderophore group nonribosomal peptides
1. isochorismatase (ICHORT), EC 3.3.2.1
   H2O + Isochorismate -> 2,3-Dihydro-2,3-dihydroxybenzoate + Pyruvate  (cytosol)
   Genes: B464_RS15455

Nitrogen metabolism
1. nitric oxide dioxygenase (NODOx), EC 1.14.12.17
   NADH + 2 Nitric oxide + 2 O2 -> H+ + NAD+ + 2 Nitrate  (cytosol)
   Genes: 1213728.3.2505_87.peg
2. nitric oxide dioxygenase (NODOy), EC 1.14.12.17
   NADPH + 2 Nitric oxide + 2 O2 -> H+ + NADP+ + 2 Nitrate  (cytosol)
   Genes: 1213728.3.2505_87.peg

Lipoate metabolism
1. RE1944 (RE1944C), EC 2.3.1.65
   ATP + Lipoate <-> lipoyl-AMP(1-) + Diphosphate  (cytosol)
   Genes: B464_RS05760 or B464_RS17435

Sulfur metabolism
1. sulfite reductase (NADPH2) (SULRi), EC 1.8.1.2
   5 H+ + 3 NADPH + Sulfite -> 3 H2O + Hydrogen sulfide + 3 NADP+  (cytosol)
   Genes: 1213728.3.2192_15.peg
2. Thioredoxin reductase (EC 1.8.1.9) (TRDRr)
   H+ + NADPH + Oxidized thioredoxin <-> NADP+ + Reduced thioredoxin  (cytosol)
   Genes: B464_RS08630 or B464_RS04735 or B464_RS13905

Others
1. Peptide-methionine thioredoxin-disulfide S-oxidoreductase (TRDOXOX)
   H2O + Peptide-L-methionine + Oxidized thioredoxin <-> Peptide-L-methionine (R)-S-oxide + Reduced thioredoxin  (cytosol)
   Genes: B464_RS08325